Exchange/demand reaction in Streptococcus agalactiae FSL S3 001
Subsystem of AGORA2 Streptococcus agalactiae FSL S3 001, a genome-scale metabolic model of Streptococcus agalactiae FSL S3 001, version 2.01. It holds 481 reactions and 122 genes.

- ATP + H2O -> ADP + H+ + phosphate in the cytosol. Demand for ATP, Cytosolic, no gene assigned. MetaNetX MNXR892.
- -> DNA replication in the cytosol. DNA replication, encoded by unknown gene and (SAG0047_RS118980 or WP_001152975.1) and SAG0047_RS120330 and (WP_000246611.1 or SAG0047_RS111670) and SAG0047_RS110905 and SAG0047_RS117770 and (QOR44_RS03030 [WP_001106189.1] or SAG0047_RS112460 or gyrB [WP_000134196.1]) and (WP_000734872.1 or SAG0047_RS116395) and SAG0047_RS120025 and (SAG0047_RS119425 or dnaA [WP_000138202.1]) and SAG0047_RS119725 and SAG0047_RS115775 and unknown gene and SAG0047_RS112805 and SAG0047_RS111000 and (SAG0047_RS117080 or SAG0047_RS118885) and (QOR44_RS07790 [WP_000351869.1] or SAG0047_RS115680) and SAG0047_RS110910 and (WP_000609586.1 or SAG0047_RS115150) and SAG0047_RS119430 and (WP_000221690.1 or SAG0047_RS115685) and SAG0047_RS119825 and SAG0047_RS115560.
- -> Protein biosynthesis in the cytosol. Protein biosynthesis, encoded by SAG0047_RS112090 and SAG0047_RS118340 and SAG0047_RS119635 and SAG0047_RS118300 and SAG0047_RS118315 and SAG0047_RS118225 and SAG0047_RS119370 and SAG0047_RS113145 and SAG0047_RS120395 and SAG0047_RS112580 and unknown gene and SAG0047_RS115845 and SAG0047_RS118220 and SAG0047_RS112165 and SAG0047_RS118560 and SAG0047_RS118260 and SAG0047_RS118585 and (SAG0047_RS112810 or fmt [WP_000163893.1]) and SAG0047_RS117670 and SAG0047_RS119220 and SAG0047_RS114675 and SAG0047_RS114470 and SAG0047_RS118250 and SAG0047_RS116690 and SAG0047_RS118295 and SAG0047_RS115335 and SAG0047_RS118305 and SAG0047_RS113065 and SAG0047_RS117595 and SAG0047_RS116620 and SAG0047_RS115345 and SAG0047_RS118230 and unknown gene and (SAG0047_RS119475 or WP_000282854.1) and SAG0047_RS117625 and SAG0047_RS116615 and SAG0047_RS117025 and SAG0047_RS116680 and SAG0047_RS118270 and SAG0047_RS120205 and SAG0047_RS113140 and SAG0047_RS115145 and SAG0047_RS119915 and SAG0047_RS117460 and SAG0047_RS112590 and SAG0047_RS119625 and SAG0047_RS118355 and SAG0047_RS118275 and SAG0047_RS113155 and SAG0047_RS118530 and SAG0047_RS113150 and SAG0047_RS118310 and SAG0047_RS116385 and SAG0047_RS118255 and SAG0047_RS118235 and SAG0047_RS118790 and SAG0047_RS114790 and SAG0047_RS113175 and SAG0047_RS114795 and (SAG0047_RS118290 or SAG0047_RS114870) and SAG0047_RS116740 and SAG0047_RS118240 and SAG0047_RS118345 and SAG0047_RS118245 and SAG0047_RS115340 and SAG0047_RS118535 and SAG0047_RS115995 and SAG0047_RS118320 and SAG0047_RS113650 and SAG0047_RS118280 and SAG0047_RS115155 and SAG0047_RS117020 and SAG0047_RS118930 and SAG0047_RS118265 and SAG0047_RS117865 and SAG0047_RS118285 and SAG0047_RS119235.
- -> RNA transcription in the cytosol. RNA transcription, encoded by (rpoD [WP_000818341.1] or SAG0047_RS116400) and SAG0047_RS118775 and SAG0047_RS118780 and (WP_000754611.1 or SAG0047_RS113910) and SAG0047_RS118350 and SAG0047_RS113765 and unknown genes and SAG0047_RS116840 and SAG0047_RS120355 and SAG0047_RS116775 and SAG0047_RS120335 and SAG0047_RS120350.
Boundary reactions, cytosol, leaves the system: 5-deoxyribose; 5-Methylthio-D-ribose; Hydroquinone; Sodium; Biotin; 5-Deoxyadenosine; teichuronic acid (GlcA + GalNac, 45 repeating unit).
Boundary reactions, cytosol, both ways: 4,5-dihydroxy-2,3-pentanedione; Produced biomass; Peptidoglycan polymer (n-1 subunits); Sulfur.
Boundary reactions, extracellular space, both ways: 1-hydroxy S-ibuprofen; 1-hydroxy S-ibuprofen-glucuronide; 1-OH-midazolam-glucuronide; 1-OH-midazolam; meso-2,6-Diaminoheptanedioate; 2-hydroxy-atorvastatin-acid / ortho-hydroxy-atorvastatin acid; 2-hydroxy-atorvastatin-acyl-glucuronide; 2-hydroxy-atorvastatin-lactone / ortho-hydroxy-atorvastatin lactone; 2-hydroxy-atorvastatin-lactone-glucuronide; 2-hydroxy-S-ibuprofen; 2-hydroxy S-ibuprofen-glucuronide; 2-Hydroxycarbamazepine; 2-Hydroxy Carbamazepine Glucuronide; 2-Hydroxymetronidazole; 2-Hydroxymetronidazole Glucuronide; 3-hydroxy S-ibuprofen; 3-hydroxy S-ibuprofen-glucuronide; 3-methoxy-acetaminophen; 3-Hydroxycarbamazepine; 3-Hydroxy Carbamazepine Glucuronide; 3-Hydroxydesloratadine; 3-Hydroxydesloratadine Glucuronide; 3-Hydroxy N-Desethylamiodarone (3-Hydroxy_MDEA) (M8); 3-Hydroxy N-Desethylamiodarone Glucuronide (3-Hydroxy_MDEA_Glc) (M15); 3-Hydroxymorphinan; 3-Hydroxymorphinan O-Glucuronide; 4-Amino-5-hydroxymethyl-2-methylpyrimidine; 4-Dehydroxytempol; 4-Dehydroxytempol 1-O-Glucuronide; 4-OH-midazolam-glucuronide; 4-Hydroxydiclofenac; 4-Hydroxydiclofenac Glucuronide; 4-Hydroxybenzyl Ketoprofen; 4-Hydroxybenzyl Ketoprofen Glucuronide; 4-Hydroxy Levamisole (M1); 4-Hydroxy Levamisole Glucuronide; 4-Hydroxymethamphetamine; 4-Hydroxymethamphetamine Glucuronide; 4-Hydroxypropanolol; 4-Hydroxypropranolol Glucuronide; 4-Hydroxytriazolam; 4-Hydroxy Triazolam Glucuronide; 4-Hydroxyvoriconazole; 4-Hydroxyvoriconazole Glucuronide; 4-OH-midazolam; 5-Hydroxy-Sulfapyridine; 5-Hydroxy-Sulfapyridine-O-Glucuronide; 5-hydroxy-fluvastatin; 5-hydroxy-fluvastatin-glucuronide; 6-beta-OH-gliclazide; 6-beta-OH-gliclazide-glucuronide; 6-hydroxy-fluvastatin; 6-hydroxy-fluvastatin-glucuronide; 7-Aminoclonazepam; 7-beta-OH-gliclazide; 7-beta-OH-gliclazide-glucuronide; 7-hydroxy-Efavirenz; 7-hydroxy-Efavirenz Glucuronide; 8,14-Dihydroxyefavirenz; 8,14-Dihydroxyefavirenz Glucuronide; 8-hydroxy-Efavirenz; 8-hydroxy-Efavirenz Glucuronide; chenodeoxycholate; N-Hydroxylated Phenacetin; N-Hydroxylated Phenacetin Glucuronide; R-6-Hydroxywarfarin; R-6-Hydroxywarfarin Glucuronate; R-7-Hydroxywarfarin; R-7-Hydroxy Warfarin Glucuronate; R-8-Hydroxywarfarin; R-8-Hydroxywarfarin Glucuronate; S-4-Hydroxywarfarin; S-4-Hydroxywarfarin Glucuronate; S-6-Hydroxywarfarin; S-6-Hydroxywarfarin Glucuronate; Acetate; Acetyl 4-Aminobenzoylglycine; Acetyl 4-Aminobenzoylglycine Glucuronide; Acetaldehyde; N-acetyl-D-glucosamine; acetaminophen/ paracetamol; Acetaminophen Glucuronide; Acetaminophen glucuronide; N-acetylneuraminate; (R)-Acetoin; Adenine; Adenosylcobalamin; L-alanine; L-alanyl-L-aspartate; L-alanyl-L-glutamine; L-alanyl-L-glutamate; L-alanylglycine; L-alanyl-L-histidine; L-alanyl-L-leucine; L-alanyl-L-threonine; 4-Hydroxyalprazolam; 4-Hydroxyalprazolam Glucuronide; Alpha-Hydroxyalprazolam; Alpha-Hydroxyalprazolam Glucuronide; Desmethylalfentanil (AM14); Desmethylalfentanil Glucuronide (AM14 Glucuronide); AM1c (cyclosporine); AM1c-glucuronide (cyclosporine); N-(4-Hydroxyphenyl)Propanamide (AM5); N-(4-Hydroxyphenyl)Propanamide Glucuronide (AM5 Glucuronide); Desmethylnoralfentanil (AM6); Desmethylnoralfentanil Glucuronide (AM6 Glucuronide); Amiodarone; Carboxylamiodarone (M12); Carboxylamiodarone Glucuronide (M19); Amiodarone Glucuronide (M16); 4-Aminobenzoylglycine; 4-Aminobenzoylglycine Glucuronide; Oxidation Product Of M3 M6; Amantadine M6 Glucuronide; 7-Amino Nitrozepam; L-arabinose; Arbutin; L-arginine; Arsenobetaine; L-asparagine; L-aspartate; atorvastatin-acid; atorvastatin-acyl-glucuronide / G2; atorvastatin-ether-glucuronide -G1; atorvastatin-lactone; atorvastatin-lactone-ether-glucuronide / G3; (Bis-(P-Hydroxyphenyl)-Pyridyl-2-Methane; Bis-(P-Hydroxy-Phenyl)-Pyridyl-2-Methane Glucuronide; BILR 355; BILR M10; BILR M12; BILR M14; BILR M15; BILR M16; BILR M7; Bosentan; Bosentan Glucuronide; Biotin; benzoate; Benzoic Acid Glucuronide; calcium(2+); S-carboxy ibuprofen; S-carboxy ibuprofen glucuronide; Carbamazepine; Carbamazepine Glucuronide; Cadmium; CD6168; CD6168 Glucuronide; cellobiose.
Boundary reactions, extracellular space, both ways: L-cysteinylglycine; Chloramphenicol; Chloramphenicol 3-Glucuronide; Choline; Cholate; Choline sulfate; Citrate; Chloride; Celecoxib; Carboxycelecoxib; Carboxycelecoxib Glucuronide; Celecoxib Glucuronide; Clopidogrel Carboxylic Acid; Clopidogrel Acyl-Beta-D-Glucuronide; Carbon dioxide; Co2+; L-Carnitine; cerivastatin-M1; cerivastatin-M23; crotonobetaine; Cu2+; cerivastatin-M1-glucuronide; cerivastatin-M23-glucuronide; L-cysteine; Clonazepam; Deaminated Amiodarone (M5); Deaminated Amiodarone Glucuronide (M14); Diclofenac; Diclofenac Acyl Glucuronide; deoxycholic acid; Di-N-Desethylamiodarone (DDEA); Di-N-Desethylamiodarone Glucuronide Conjugate (DDEA_Glc); Desmethylastemizole; Desmethylastemozole Glucuronide; Gemcitabine; 2,2-Difluorodeoxyuridine; glycochenodeoxycholate; 1,4-Dihydroxy-2-naphthoate; Diacetyl; Digoxin; Digoxin 16-Glucuronide; Deleobuvir; Deleobuvir Glucuronide; 5-O-Desmethyl Donepezil; 6-O-Desmethyldonepezil; Donepezil Metabolite M11; Donepezil Metabolite M12; Donepezil Metabolite M13; Donepezil Metabolite M14; Donepezil Metabolite M9; Etravarine Dihydroxylated (M4, M5, M6); Etravarine Dihydroxylated Glucuronide; Dihydroxyvoriconazole; Dihydroxyvoriconazole Glucuronide; 2-deoxy-D-ribose; Dextrorphan; Dextrorphan O-Glucuronide; Efavirenz; Efavirenz Glucuronide; Eltrombopag; Eltrombopag Glucuronide (M2); Eltrombopag M3 (Glucuronide Conjugate); Eltrombopag M4 (Glucuronide Conjugate); Estradiol c; 17beta-estradiol 3-glucosiduronic acid; Estriol c; 16-Glucuronide-estriol; Estrone cytosol; estrone 3-glucosiduronic acid; Ethanol; Ezetimibe; Ezetimibe Glucuronide; Fe2+; Fe3+; Ferrichrome; Folate; Formate; D-Fructose; fluvastatin; fluvstatin-glucuronide; des-isopropyl-dihydro-fluvastatin-tetranor; des-isopropyl-dihydro-fluvastatin-tetranor-glucuronide; D-Galactose; galactitol; D-Glucosamine; gamma-butyrobetaine; glycolaldehyde; glycocholate; glucuronide-conjugate of 3-methoxy-acetaminophen; D-glucose; D-glucuronate; L-glutamine; Galantamine; Galantamine Glucuronide; L-glutamate; Glycine; Glycyl-L-asparagine; Glycyl-L-aspartate; glycine betaine; Glycerol; Glycerol 3-phosphate; Gly-Cys; Glycyl-L-glutamine; Glycyl-L-glutamate; Glycylleucine; Glycyl-L-methionine; Glycylphenylalanine; Glycylproline; Glycyl-L-tyrosine; Gemfibrozil; Gemfibrozil 1-O-Beta-Glucuronide; Gemfibrozil M1 (4-Ring Hydroxylated Metabolite); Gemfibrozil M2 (Benzyl Alcohol Metabolite); Gemfibrozil M3 (Benzoic Acid Metabolite); M3 Glucuronide; M2 Glucuronide; M1 Glucuronide; glucuronide-thiomethyl-acetaminophen conjugate; proton; Water; Hydrogen sulfide; L-histidine; Hesperetin; Hesperetin 3,7-Diglucuronide; Hesperetin 3-O-Glucuronide (Aglycone Of Hesperidin); Hesperetin 3-O-Sulfate; Hesperetin 3-O-Glucuronide 7-Sulfate; Hesperetin 7-O-Glucuronide (Aglycone Of Hesperidin); Hesperetin 7-O-Sulfate; Hesperetin 7-O-Glucuronide 3-Sulfate; ibuprofen-S; ibuprofen acyl glucuronide; L-isoleucine; Indomethacin; Indomethacin Glucuronide; Indinavir; Indanyl Glucuronide M1; Isosorbide 5-Mononitrate; Isosorbide 5-Mononitrate 2-Beta-D-Glucuronide; potassium; Ketoprofen (2-(3-Benzoylphenyl)Propionic Acid); Ketoprofen Glucuronide; D-lactate; L-lactate; L-leucine; Losartan-E3174/ losartan-M6; Losartan; Losartan-N1-glucuronide; Losartan-M4 (glucuronide derivative); Losartan-N2-glucuronide / Losartan-M7.
Boundary reactions, extracellular space, both ways: L-lysine; Maltose; Maltohexaose; maltotriose; D-Mannose; Midazolam; Midazolam Glucuronide; Midazolam-Glucuronide; D-Methionine; L-methionine; L-methionyl-L-alanine; L-methionine-R-sulfoxide; L-Methionine Sulfoxide; magnesium; Misonidazole; Misonidazole Glucuronide; Mn2+; D-Mannitol; Menaquinone 7; Menaquinone 8; Morphine; Morphine 3-Glucuronide; Morphine 6-Glucuronide; Metronidazole; Metronidazole Beta-D-Glucuronide; Sodium; Nicotinate; Nitrosochloramphenicol; Ammonium; Nisoldipine (M5); Nisoldipine (M5) Glucuronide; Norverapamil; Norverapamil Glucuronide; Nitrazepam, Benzalin, Neozepam; O2; O-Desmethylepigalantamine; O-Desmethylepigalantamine Glucuronide; O-Desmethylgalantamine; O-Desmethylgalantamine Glucuronide; Etravarine Monohydroxylated (M1, M2, M3); Etravarine Monohydroxylated Glucuronide (M7); P-Hydroxyphenobarbital; Phenobarbital O-Glucuronide; Ornithine; L-phenylalanine; Protoheme; p-hydroxyphenylpropionic acid; 3-(3-Hydroxyphenyl)Propionate Glucuronide; Phenacetin Glucuronide; hydrogenphosphate; (R)-Pantothenate; L-proline; Probenecid; Probenecid Acyl Beta-D-Glucuronide; Prontosil; Prontosil Glucuronide; Propranolol; Propranolol Glucuronide; Paroxetine Mi; Paroxetine Mii; Paroxetine Mii Glucuronide; Paroxetine Mi Glucuronide; Putrescine; pitavastatin; pitavastatin-glucuronide; pullulan (n=1200 repeat units, alpha-1,4 and alph-1,6 bounds); pravastatin; pravastatin glucuronide; Ubiquinone-8; R406; Lactam N-Glucuronide Of R406; R529; Glucuronide R529; Regorafenib; regorafenib-N-ß-glucuronide; Repaglinide; Repaglinide Acyl-Beta-D-Glucuronide; D-ribose; Riboflavin; SKF 104557 (N-Despropyl Ropinirole); SKF 104557 Carbamyl Glucuronide; SKF 96990; SKF 96990 Glucuronide; Hydroxy Ropinirole; SKF 89124 Glucuronide; rosuvastatin; rosuvastatin-glucuronide; Salicin; Sb-611855 (Intermediate Of M3); Sb_Y (Intermediate Of M4); D-glucitol; SCH 488128; SCH 57871; SCH 57871 Glucuronide; L-serine; Nw 1689 (N-Dealkylated Safinamide); Nw 1689 Acyl Glucuronide; Sulfathiazole; Sulfathiazole Glucuronide; simvastatin-acyl-glucuronide; 2-Sulfamoylacetylphenol; 2-Sulfamoylacetylphenol Glucuronide; simvastatin dihydroxy acid form; SN-38; SN38 glucuronide; sulfate; Spermidine; Sulfinpyrazone; Sulfinpyrazone Glucuronide; Sulfinpyrazone Sulfone; Sulfinpyrazone Sulfone Glucuronide; Sitagliptin; Sitagliptin M3 (Ether Glucuronide Conjugate Of A Hydroxylated Derivative); Sitagliptin M4 (N-Carbomyl Glucuronide Conjugate); Succinate; Sucrose; N-(2-Methyl-3-Chlorophenyl)-Anthranilic Acid; Taurine; taurocholate; taurochenodeoxycholate; Taurodeoxycholic acid; Troglitazone; Troglitazone Glucuronide; Thiamin; L-threonine; thiomethyl-sulphoxide-conjugate-acetaminophen; Tolfenamic Acid; Tolfenamic Acid 1A; Tolfenamic Acid 1B; Tolfenamic Acid 1X; Tolfenamic Acid 2; Tolfenamic Acid 2A; Tolfenamic Acid 3; Tolfenamic Acid 4; N-(2-Hydroxymethyl-3-Chlorophenyl)-Anthranilic Acid; N-(2-Hydroxymethyl-3-Chloro-4-Hydroxyphenyl)-Anthranilic Acid; N-(2-Formyl-3-Chlorophenyl) Anthranilic Acid; N-(2-Methyl-3- Chloro-4-Hydroxyphenyl)-Anthranilic Acid; Tolfenamic Acid M4A; N-(2-Methyl-3-Chloro-5-Hydroxyphenyl)-Anthranilic Acid; Tolfenamic Acid M5A; Tolfenamic Acid M5B; N-(2-Carboxy-3-Chlorophenyl)-Anthranilic Acid; N-(2-Methyl-3-Chloro-4-Metoxyphenyl)-Anthranilic Acid; Telmisartan; Telmisartan Glucuronide; thiomethyl-conjugate-acetaminophen; Tolcapone; Tolcapone N-Acetyl Amino Metabolite; Tolcapone N-Acetyl Amino Glucuronide.
Boundary reactions, extracellular space, both ways: Tolcapone Amine Derivative; Tolcapone Amine Glucuronide; Tolcapone 3-Beta-D-Glucuronide; Tempol 1-O-Glucuronide And 4-O-Glucoside; Tempol 4-O-Glucoside; Tempol 4-O-Glucuronide; Tempol Hydroxylamine; Trehalose; L-tryptophan; thiomethyl-sulphoxide-acetaminophen-glucuronide; L-tyrosine; uracil; Urea; L-valine; Xanthine; Zinc.

Genes: SAG0047_RS118980, WP_001152975.1, SAG0047_RS120330, WP_000246611.1, SAG0047_RS111670, SAG0047_RS110905, SAG0047_RS117770, QOR44_RS03030, SAG0047_RS112460, gyrB, WP_000734872.1, SAG0047_RS116395, SAG0047_RS120025, SAG0047_RS119425, dnaA, SAG0047_RS119725, SAG0047_RS115775, SAG0047_RS112805, SAG0047_RS111000, SAG0047_RS117080, SAG0047_RS118885, QOR44_RS07790, SAG0047_RS115680, SAG0047_RS110910, WP_000609586.1, SAG0047_RS115150, SAG0047_RS119430, WP_000221690.1, SAG0047_RS115685, SAG0047_RS119825, SAG0047_RS115560, SAG0047_RS112090, SAG0047_RS118340, SAG0047_RS119635, SAG0047_RS118300, SAG0047_RS118315, SAG0047_RS118225, SAG0047_RS119370, SAG0047_RS113145, SAG0047_RS120395, SAG0047_RS112580, SAG0047_RS115845, SAG0047_RS118220, SAG0047_RS112165, SAG0047_RS118560, SAG0047_RS118260, SAG0047_RS118585, SAG0047_RS112810, fmt, SAG0047_RS117670, SAG0047_RS119220, SAG0047_RS114675, SAG0047_RS114470, SAG0047_RS118250, SAG0047_RS116690, SAG0047_RS118295, SAG0047_RS115335, SAG0047_RS118305, SAG0047_RS113065, SAG0047_RS117595, SAG0047_RS116620, SAG0047_RS115345, SAG0047_RS118230, SAG0047_RS119475, WP_000282854.1, SAG0047_RS117625, SAG0047_RS116615, SAG0047_RS117025, SAG0047_RS116680, SAG0047_RS118270, SAG0047_RS120205, SAG0047_RS113140, SAG0047_RS115145, SAG0047_RS119915, SAG0047_RS117460, SAG0047_RS112590, SAG0047_RS119625, SAG0047_RS118355, SAG0047_RS118275, SAG0047_RS113155, SAG0047_RS118530, SAG0047_RS113150, SAG0047_RS118310, SAG0047_RS116385, SAG0047_RS118255, SAG0047_RS118235, SAG0047_RS118790, SAG0047_RS114790, SAG0047_RS113175, SAG0047_RS114795, SAG0047_RS118290, SAG0047_RS114870, SAG0047_RS116740, SAG0047_RS118240, SAG0047_RS118345, SAG0047_RS118245, SAG0047_RS115340, SAG0047_RS118535, SAG0047_RS115995, SAG0047_RS118320, SAG0047_RS113650, SAG0047_RS118280, SAG0047_RS115155, SAG0047_RS117020, SAG0047_RS118930, SAG0047_RS118265, SAG0047_RS117865, SAG0047_RS118285, SAG0047_RS119235, rpoD, SAG0047_RS116400, SAG0047_RS118775, SAG0047_RS118780, WP_000754611.1, SAG0047_RS113910, SAG0047_RS118350, SAG0047_RS113765, SAG0047_RS116840, SAG0047_RS120355, SAG0047_RS116775, SAG0047_RS120335, SAG0047_RS120350